AGORA2 Campylobacter jejuni RM1221: CoA synthesis
Organism: Campylobacter jejuni RM1221
12 reactions and 11 genes.

1. acyl-carrier protein synthase, EC 2.7.8.7
   apoprotein + Coenzyme A → acyl carrier protein + proton + adenosine 3,5-bismonophosphate(4-)  (cytosol)
   Genes: CJE_RS07925

2. ATP:Pantothenate 4-Phosphotransferase, EC 2.7.1.33
   ATP + pantetheine ⇌ ADP + proton + Pantetheine 4-phosphate  (cytosol)
   Genes: 195099.5.442_9.peg

3. Phosphopantetheine Adenylyltransferase (Ec 2.7.7.3)
   ATP + proton + Pantetheine 4-phosphate → Dephospho-CoA + Diphosphate  (cytosol)
   Genes: 195099.5.871_15.peg

4. Dephospho Coenzyme A Kinase, EC 2.7.1.24
   ATP + Dephospho-CoA → ADP + Coenzyme A + proton  (cytosol)
   Genes: 195099.5.1712_12.peg

5. 2 dehydropantoate formaldehyde lyase 3 methyl 2 oxobutanoate forming
   2-Dehydropantoate ⇌ 3-methyl-2-oxobutanoate + formaldehyde  (cytosol)
   Genes: CJE_RS05240

6. 3-methyl-2-oxobutanoate hydroxymethyltransferase, EC 2.1.2.11
   3-methyl-2-oxobutanoate + Water + 5,10-Methylenetetrahydrofolate → 2-Dehydropantoate + 5,6,7,8-Tetrahydrofolate  (cytosol)
   Genes: 195099.5.344.peg

7. 2 dehydropantoate 2 reductase, EC 1.1.1.169
   2-Dehydropantoate + proton + Nicotinamide adenine dinucleotide phosphate - reduced ⇌ Nicotinamide adenine dinucleotide phosphate + (R)-Pantoate  (cytosol)
   Genes: CJE_RS03665 or WP_002852218.1

8. pantothenate synthase, EC 6.3.2.1
   beta-alanine + ATP + (R)-Pantoate → AMP + proton + (R)-Pantothenate + Diphosphate  (cytosol)
   Genes: 195099.5.343.peg

9. Pantothenate Kinase, EC 2.7.1.33
   ATP + (R)-Pantothenate → D-4-Phosphopantothenate + ADP + proton  (cytosol)
   Genes: 195099.5.442_9.peg

10. Phosphopantothenate-Cysteine Ligase, EC 6.3.2.-, 6.3.2.5
   D-4-Phosphopantothenate + ATP + L-cysteine → N-((R)-4-Phosphopantothenoyl)-L-cysteine + AMP + proton + Diphosphate  (cytosol)
   Genes: CJE_RS04570

11. Phosphopantothenoylcysteine Decarboxylase, EC 4.1.1.36
   N-((R)-4-Phosphopantothenoyl)-L-cysteine + proton → Carbon dioxide + Pantetheine 4-phosphate  (cytosol)
   Genes: 195099.5.922.peg

12. (R)-4-Phosphopantothenate:L-Cysteine Ligase Ec:6.3.2.5
   D-4-Phosphopantothenate + CTP + L-cysteine → N-((R)-4-Phosphopantothenoyl)-L-cysteine + CMP + proton + Diphosphate  (cytosol)
   Genes: 195099.5.922.peg